Cardiolipin Biosynthesis CL(8:0/i-15:0/i-15:0/i-16:0) (SMP0562444)

Organism: Bos taurus
Category: Metabolite Pathway / Metabolic
Propagated by homology from SMP0395599

Reactions among these elements:
1. Dihydroxyacetone phosphate + NADH => Glycerol 3-phosphate + NAD; enzyme: Glycerol-3-phosphate dehydrogenase [NAD(+)], cytoplasmic (GPD1)
2. Octanoyl-CoA + Glycerol 3-phosphate => Coenzyme A + LysoPA(8:0/0:0); enzyme: Glycerol-3-phosphate acyltransferase (GNPAT)
3. LysoPA(8:0/0:0) + Isopentadecanoyl-CoA => Coenzyme A + PA(8:0/i-15:0); enzyme: 1-Acyl-sn-glycerol-3-phosphate acyltransferase epsilon

Proteins:
Glycerol-3-phosphate dehydrogenase [NAD(+)], cytoplasmic (GPD1, Q5EA88); Glycerol-3-phosphate dehydrogenase [NAD(+)], cytoplasmic (GPD1, Q2HJE6); Phosphatidate cytidylyltransferase 2 (CDS2, A0JNC1); CDP-diacylglycerol--glycerol-3-phosphate 3-phosphatidyltransferase, mitochondrial (PGS1, Q2KJ28); Glycerol-3-phosphate acyltransferase; 1-Acyl-sn-glycerol-3-phosphate acyltransferase epsilon; Phosphatidylglycerophosphatase and protein-tyrosine phosphatase 1; Cardiolipin synthase

Genes in the diagram:
GPAM, AGPAT4, PTPMT1, CRLS1

Metabolites:
CDP-DG(i-15:0/i-16:0); Coenzyme A; Cytidine monophosphate; Cytidine triphosphate; Dihydroxyacetone phosphate; Glycerol 3-phosphate; Hydrogen Ion; Isopentadecanoyl-CoA; LysoPA(8:0/0:0); NAD; NADH; Octanoyl-CoA; PA(8:0/i-15:0); PG(16:0/16:0); Phosphate; Pyrophosphate; Water

Description:
Cardiolipin (CL) is an important component of the inner mitochondrial membrane where it constitutes about 20% of the total lipid composition. It is essential for the optimal function of numerous enzymes that are involved in mitochondrial energy metabolism (Wikipedia). Cardiolipin biosynthesis occurs mainly in the mitochondria, but there also exists an alternative synthesis route for CDP-diacylglycerol that takes place in the endoplasmic reticulum. This second route may supplement this pathway. All membrane-localized enzymes are coloured dark green in the image. First, dihydroxyacetone phosphate (or glycerone phosphate) from glycolysis is used by the cytosolic enzyme glycerol-3-phosphate dehydrogenase [NAD(+)] to synthesize sn-glycerol 3-phosphate. Second, the mitochondrial outer membrane enzyme glycerol-3-phosphate acyltransferase esterifies an acyl-group to the sn-1 position of sn-glycerol 3-phosphate to form 1-acyl-sn-glycerol 3-phosphate (lysophosphatidic acid or LPA). Third, the enzyme 1-acyl-sn-glycerol-3-phosphate acyltransferase converts LPA into phosphatidic acid (PA or 1,2-diacyl-sn-glycerol 3-phosphate) by esterifying an acyl-group to the sn-2 position of the glycerol backbone. PA is then transferred to the inner mitochondrial membrane to continue cardiolipin synthesis. Fourth, magnesium-dependent phosphatidate cytidylyltransferase catalyzes the conversion of PA into CDP-diacylglycerol. Fifth, CDP-diacylglycerol--glycerol-3-phosphate 3-phosphatidyltransferase synthesizes phosphatidylglycerophosphate (PGP). Sixth, phosphatidylglycerophosphatase and protein-tyrosine phosphatase dephosphorylates PGP to form phosphatidylglycerol (PG). Last, cardiolipin synthase catalyzes the synthesis of cardiolipin by transferring a phosphatidyl group from a second CDP-diacylglycerol to PG. It requires a divalent metal cation cofactor.

References:
PMID 16305752, PMID 16276094, PMID 19393038